Pelotomaculum_0 (cgj-tang/MAMBO_MCMC_run): Arginine and proline metabolism
Organism: Pelotomaculum thermopropionicum SI
21 reactions and 18 genes.
The model file names no subsystems; reactions are grouped by the subsystem or pathway that their identifiers have in BiGG, VMH, KEGG or MetaCyc, so a group may be only a fragment of its pathway.

- H2O + H+ + Creatinine <-> NH3 + N-Methylhydantoin in the cytosol_0. Creatinine iminohydrolase (EC 3.5.4.1, 3.5.4.21), encoded by fig|370438.4.peg.1977.
- NH3 + 2,5-Dioxopentanoate -> H2O + H+ + 1-Pyrroline-4-hydroxy-2-carboxylate in the cytosol_0. 1-Pyrroline-4-hydroxy-2-carboxylate aminohydrolase (decyclizing) (EC 3.5.4.22), encoded by fig|370438.4.peg.1979.
- H2O + NADP + gamma-glutamyl-gamma-butyraldehyde -> NADPH + 2 H+ + gamma-Glutamyl-GABA in the cytosol_0. gamma-glutamyl-gamma aminobutyric acid dehydrogenase (EC 1.2.1.-), encoded by fig|370438.4.peg.1448.
- 2-Oxoglutarate + N-Acetylornithine <-> L-Glutamate + 2-Acetamido-5-oxopentanoate in the cytosol_0. N2-Acetyl-L-ornithine:2-oxoglutarate aminotransferase (EC 2.6.1.11), encoded by fig|370438.4.peg.560.
- ATP + L-Glutamate <-> ADP + L-Glutamyl 5-phosphate in the cytosol_0. ATP:L-glutamate 5-phosphotransferase (EC 2.7.2.11), encoded by fig|370438.4.peg.940.
- NADPH + H+ + L-Glutamyl 5-phosphate -> NADP + Phosphate + L-Glutamate5-semialdehyde in the cytosol_0. L glutamate 5 semialdehyde NADP 5 oxidoreductase phosphorylating (EC 1.2.1.41), encoded by fig|370438.4.peg.2917.
- L-Glutamate5-semialdehyde -> H2O + H+ + 1-Pyrroline-5-carboxylate in the cytosol_0. L-glutamate 5-semialdehyde dehydratase (spontaneous), encoded by unknown gene.
- NADP + L-Proline <-> NADPH + 2 H+ + 1-Pyrroline-5-carboxylate in the cytosol_0. L-Proline:NADP+ 5-oxidoreductase (EC 1.5.1.2), encoded by fig|370438.4.peg.2053.
- NAD + L-Proline <-> NADH + 2 H+ + 1-Pyrroline-5-carboxylate in the cytosol_0. L-Proline:NAD+ 5-oxidoreductase (EC 1.5.1.2), encoded by fig|370438.4.peg.2053.
- Acetyl-CoA + L-Glutamate -> CoA + H+ + N-Acetyl-L-glutamate in the cytosol_0. Acetyl-CoA:L-glutamate N-acetyltransferase (EC 2.3.1.1), encoded by fig|370438.4.peg.558.
- L-Glutamate + N-Acetylornithine <-> Ornithine + N-Acetyl-L-glutamate in the cytosol_0. N2-Acetyl-L-ornithine:L-glutamate N-acetyltransferase (EC 2.3.1.35), encoded by fig|370438.4.peg.558.
- Ornithine + H+ -> CO2 + Putrescine in the cytosol_0. L ornithine carboxy lyase putrescine forming (EC 4.1.1.17), encoded by fig|370438.4.peg.1390.
- L-Arginine + GABA <-> Ornithine + 4-Guanidinobutanoate in the cytosol_0. L Arginine 4 aminobutanoate amidinotransferase (EC 2.1.4.1), encoded by fig|370438.4.peg.3171.
- Ornithine + Carbamoylphosphate -> Phosphate + H+ + Citrulline in the cytosol_0. Carbamoyl-phosphate:L-ornithine carbamoyltransferase (EC 2.1.3.3), encoded by fig|370438.4.peg.562.
- ATP + N-Acetyl-L-glutamate <-> ADP + n-acetylglutamyl-phosphate in the cytosol_0. ATP:N-acetyl-L-glutamate 5-phosphotransferase (EC 2.7.2.8), encoded by (fig|370438.4.peg.559) or (fig|370438.4.peg.559).
- NADPH + H+ + n-acetylglutamyl-phosphate -> NADP + Phosphate + 2-Acetamido-5-oxopentanoate in the cytosol_0. N acetyl L glutamate 5 semialdehyde NADP 5 oxidoreductase phosphrylating (EC 1.2.1.38), encoded by fig|370438.4.peg.557.
- L-Arginine + H+ -> CO2 + Agmatine in the cytosol_0. L arginine carboxy lyase agmatine forming (EC 4.1.1.19), encoded by (fig|370438.4.peg.2258) or (fig|370438.4.peg.72).
- H2O + Agmatine -> Urea + Putrescine in the cytosol_0. Agmatine amidinohydrolase (EC 3.5.3.11), encoded by fig|370438.4.peg.1063.
- H2O + NAD + 4-Aminobutanal -> NADH + 2 H+ + GABA in the cytosol_0. 4-aminobutanal:NAD+ 1-oxidoreductase (EC 1.2.1.-, 1.2.1.19, 1.2.1.3), encoded by fig|370438.4.peg.1448.
- H2O + NAD + gamma-glutamyl-gamma-butyraldehyde -> NADH + 2 H+ + gamma-Glutamyl-GABA in the cytosol_0. rxn05126 (EC 1.2.1.-), encoded by fig|370438.4.peg.1448.
- H2O + 3 H+ + Allophanate -> 2 CO2 + 2 NH3 in the cytosol_0. Urea-1-carboxylate amidohydrolase (EC 3.5.1.54), encoded by (fig|370438.4.peg.1334) and (fig|370438.4.peg.1335).

Genes: fig|370438.4.peg.940, fig|370438.4.peg.558, fig|370438.4.peg.1977, fig|370438.4.peg.1390, fig|370438.4.peg.1979, fig|370438.4.peg.1448, fig|370438.4.peg.560, fig|370438.4.peg.2258, fig|370438.4.peg.72, fig|370438.4.peg.559, fig|370438.4.peg.2053, fig|370438.4.peg.1063, fig|370438.4.peg.3171, fig|370438.4.peg.2917, fig|370438.4.peg.557, fig|370438.4.peg.1334, fig|370438.4.peg.1335, fig|370438.4.peg.562